Cardiolipin Biosynthesis CL(10:0/15:0/18:0/29:0) (SMP0004039, PW004837)

Organism: Saccharomyces cerevisiae
Category: Metabolite Pathway / Metabolic

Reactions and transport
1. Hydrogen Ion + Glycerone phosphate + NADPH => NADP + Glycerol 3-phosphate
2. (2E)-Hexadecenoyl-CoA + Glycerol 3-phosphate => Coenzyme A + 1-palmitoylglycerol 3-phosphate; catalysed by Glycerol-3-phosphate O-acyltransferase (GPT2, SCT1)
3. Palmityl-CoA + 1-palmitoylglycerol 3-phosphate => Coenzyme A + PA(10:0/15:0); catalysed by oleoyl-CoA: lysophosphatidate acyltransferase (LOA1, ALE1, TGL4, SLC1, TGL5)
4. Transport: PA(10:0/15:0) [Endoplasmic Reticulum] => PA(10:0/15:0) [Mitochondrial Outer Membrane]; transporter: ERMES COMPLEX (MMM1, MDM12, MDM10, MDM34)
5. Transport: PA(10:0/15:0) [Mitochondrial Outer Membrane] => PA(10:0/15:0) [Inner Membrane]; transporter: Ups1/Mdm35p heterodimer (UPS1, MDM35)
6. PA(10:0/15:0) + Cytidine triphosphate + Hydrogen Ion => CDP-DG(10:0/15:0) + Pyrophosphate; catalysed by Phosphatidate cytidylyltransferase (CDS1, TAM41); EC 2.7.7.41
7. CDP-DG(10:0/15:0) + Glycerol 3-phosphate => Cytidine monophosphate + PGP(16:0/16:0) + Hydrogen Ion; catalysed by CDP-diacylglycerol--glycerol-3-phosphate 3-phosphatidyltransferase (PGS1); EC 2.7.8.5
8. Water + PGP(16:0/16:0) => PG(16:0/16:0) + Phosphate; catalysed by Phosphatidylglycerophosphatase GEP4, mitochondrial (GEP4); EC 3.1.3.27
9. PG(16:0/16:0) + CDP-DG(18:0/29:0) => Cytidine monophosphate + CL(10:0/15:0/18:0/29:0) + Hydrogen Ion; catalysed by Cardiolipin synthase (CMP-forming) (CRD1); EC 2.7.8.41
10. CL(10:0/15:0/18:0/29:0) => CL(10:0/15:0/18:0/29:0) (the change is not specified)
11. CL(10:0/15:0/18:0/29:0) => 1-MLCL(0:0/10:0/15:0/18:0); catalysed by lipase Cldp1 (CENPK1137D_3078)
12. 1-MLCL(0:0/10:0/15:0/18:0) => 2-MLCL(10:0/15:0/18:0/0:0)
13. 2-MLCL(10:0/15:0/18:0/0:0) => 2-MLCL(10:0/15:0/18:0/0:0) (the change is not specified)
14. 2-MLCL(10:0/15:0/18:0/0:0) => CL(10:0/15:0/18:0/29:0); catalysed by transacylase Taz1p (CENPK1137D_1833)

Proteins
Glycerol-3-phosphate O-acyltransferase 2 (GPT2, P36148); Glycerol-3-phosphate O-acyltransferase 1 (SCT1, P32784); acyl-CoA:lyso-phospholipid acyltransferase (ALE1, Q08548); Probable 1-acyl-sn-glycerol-3-phosphate acyltransferase (SLC1, P33333); Lipase 4 (TGL4, P36165); Lysophosphatidic acid:oleoyl-CoA acyltransferase 1 (LOA1, Q06508); Lipase 5 (TGL5, Q12043); CDP-diacylglycerol--glycerol-3-phosphate 3-phosphatidyltransferase (PGS1, P25578); Phosphatidate cytidylyltransferase, mitochondrial (TAM41, P53230); Phosphatidylglycerophosphatase GEP4, mitochondrial (GEP4, P38812); Protein UPS1, mitochondrial (UPS1, Q05776); Mitochondrial distribution and morphology protein 34 (MDM34, P53083); Phosphatidate cytidylyltransferase (CDS1, P38221); Mitochondrial distribution and morphology protein 35 (MDM35, O60200); Maintenance of mitochondrial morphology protein 1 (MMM1, P41800); Mitochondrial distribution and morphology protein 10 (MDM10, P18409); Mitochondrial distribution and morphology protein 12 (MDM12, Q92328); Cardiolipin synthase (CMP-forming) (CRD1, Q07560); lipase Cldp1 (CENPK1137D_3078, N1P9W4); transacylase Taz1p (CENPK1137D_1833, N1NWI7)

Metabolites
(2E)-Hexadecenoyl-CoA; 1-MLCL(0:0/10:0/15:0/18:0); 1-palmitoylglycerol 3-phosphate; 2-MLCL(10:0/15:0/18:0/0:0); CDP-DG(10:0/15:0); CDP-DG(18:0/29:0); CL(10:0/15:0/18:0/29:0); Coenzyme A; Cytidine monophosphate; Cytidine triphosphate; Glycerol 3-phosphate; Glycerone phosphate; Hydrogen Ion; NADP; NADPH; PA(10:0/15:0); PG(16:0/16:0); PGP(16:0/16:0); Palmityl-CoA; Phosphate; Pyrophosphate; Water

Summary
The biosynthesis of cardiolipin (CL) begins in the endoplasmic reticulum. Glycerone phosphate interacts with an NADPH resulting in the release of NADP and glycerol 3-phosphate. Glycerol 3-phosphate reacts with glycerol-3-phosphate O-acyltransferase resulting in the release of 1-acyl-sn-glycerol 3-phosphate (lysophosphatidic acid or LysoPA). The resulting compound reacts with an acyl-CoA via lysophosphatidate acyltransferase, resulting in the release of a phosphatidic acid (PA or 1,2-diacyl-sn-glycerol 3-phosphate). Phosphatidic acid is transported to the mitochondrial outer membrane. Once in, it gets transported into the mitochondrial inner membrane. The phosphatidic acid reacts with cytidine triphosphate through a phosphatidate cytidyltransferase resulting in the release of a CDP-diacylglycerol (CDP-DG). The resulting compound reacts with a glycerol 3-phosphate through a CDP-diacylglycerol-glycerol-3-phosphate 3-phosphatidyltransferase resulting in the release of cytidine monophosphate and phosphatidylglycerophosphate (PGP). PGP reacts with phosphatidylglycerophosphatase GEP4 resulting in the release of phosphatidylglycerol (PG). PG reacts with a CDP-DG through a cardiolipin synthase resulting in the release of CL and cytidine monophosphate. Cardiolipin remodelling begins with the removal of an acyl chain to form 1-monolysocardiolipin (1-MLCL) via the lipase Cld1p. This is followed by the enzyme Taz1p transferring an acyl chain from a phospholipid (e.g. phosphatidylcholine) to reform cardiolipin.

References
PMID 8196651, PMID 7961476, PMID 15210723, PMID 7476212, PMID 8789261, PMID 9169874, PMID 11544256, PMID 8196765, PMID 24374639, PMID 7608137, PMID 1332308, PMID 8972579, PMID 8203164